A KEGG organism pathway
Organism: Hymenobacter sp. BT18 (Prokaryotes > Bacteria > Bacteroidota > Hymenobacter)
Projected from a reference pathway through KEGG orthologs, so not all of it need apply to this organism.

## Genes
- eno (HER32_07680): phosphopyruvate hydratase [K01689; EC 4.2.1.11]
- pnp (HER32_00355): polyribonucleotide nucleotidyltransferase [K00962; EC 2.7.7.8]
- HER32_13300: DEAD/DEAH box helicase [K11927; EC 5.6.2.7]
- HER32_01805: DEAD/DEAH box helicase [K11927; EC 5.6.2.7]
- HER32_04950: DEAD/DEAH box helicase [K11927; EC 5.6.2.7]
- rnr (HER32_10280): ribonuclease R [K12573; EC 3.1.13.1]
- HER32_01955: DEAD/DEAH box helicase [K05592; EC 5.6.2.7]
- HER32_17585: RecQ family ATP-dependent DNA helicase [K03654; EC 5.6.2.4]
- recQ (HER32_02285): DNA helicase RecQ [K03654; EC 5.6.2.4]
- recQ (HER32_06920): DNA helicase RecQ [K03654; EC 5.6.2.4]
- HER32_06315: transcription termination factor Rho [K03628]
- rny (HER32_14515): ribonuclease Y [K18682; EC 3.1.-.-]
- pfkA (HER32_02760): 6-phosphofructokinase [K00850; EC 2.7.1.11]
- dnaK (HER32_16285): molecular chaperone DnaK [K04043]
- groL (HER32_01550): chaperonin GroEL [K04077; EC 5.6.1.7]
- ppk1 (HER32_12100): polyphosphate kinase 1 [K00937; EC 2.7.4.1]
- ppk1 (HER32_18750): polyphosphate kinase 1 [K00937; EC 2.7.4.1]
- HER32_03680: HD domain-containing protein [K00970; EC 2.7.7.19]

This pathway is RNA degradation - Hymenobacter sp. BT18.
KEGG pathway hrs03018
Class: Genetic Information Processing > Folding, sorting and degradation

The correct processing, quality control and turnover of cellular RNA molecules are critical to many aspects in the expression of genetic information. In eukaryotes, two major pathways of mRNA decay exist and both pathways are initiated by poly(A) shortening of the mRNA. In the 5' to 3' pathway, this is followed by decapping which then permits the 5' to 3' exonucleolytic degradation of transcripts. In the 3' to 5' pathway, the exosome, a large multisubunit complex, plays a key role. The exosome exists in archaeal cells, too. In bacteria, endoribonuclease E, a key enzyme involved in RNA decay and processing, organizes a protein complex called degradosome. RNase E or R interacts with the phosphate-dependent exoribonuclease polynucleotide phosphorylase, DEAD-box helicases, and additional factors in the RNA-degrading complex.
